One subsystem of Path2Models BMID000000141613, a genome-scale metabolic model of Thermoanaerobacter wiegelii Rt8.B1: 14 reactions and 22 genes.
The model assigns no subsystems; reactions are grouped by the KEGG pathway of their KEGG reaction, so a group may be only a fragment of its pathway. Arrows are two-way because the pipeline did not curate directions.

1. Acetyl-CoA:acetyl-CoA C-acetyltransferase, EC 2.3.1.16, 2.3.1.9
   CoA + acetoacetyl-CoA(4-) ⇌ 2 acetyl-CoA(4-)  (intracellular)
   Genes: Thewi_0622

2. (R)-Methylmalonyl-CoA CoA-carbonylmutase, EC 5.4.99.2
   succinyl-CoA(5-) ⇌ (R)-methylmalonyl-CoA(5-)  (intracellular)
   Genes: Thewi_2329 or Thewi_2330

3. Methylmalonyl-CoA epimerase, EC 5.1.99.1
   (R)-methylmalonyl-CoA(5-) ⇌ (S)-methylmalonyl-CoA(5-)  (intracellular)
   Genes: Thewi_2327

4. L-Isoleucine:oxygen oxidoreductase (deaminating), EC 1.4.3.2
   H2O + L-isoleucine zwitterion + dioxygen ⇌ NH4(+) + hydrogen peroxide + (S)-3-methyl-2-oxovalerate  (intracellular)
   Genes: Thewi_1022

5. L-Isoleucine:2-oxoglutarate aminotransferase, EC 2.6.1.42, 2.6.1.67
   2-oxoglutarate + L-isoleucine zwitterion ⇌ (S)-3-methyl-2-oxovalerate + L-glutamate  (intracellular)
   Genes: Thewi_1022 or Thewi_2187

6. R07603, EC 1.2.4.4
   2 H(+) + (S)-3-methyl-2-oxovalerate + Thiamine diphosphate ⇌ CO(2) + 2-Methyl-1-hydroxybutyl-TPP  (intracellular)
   Genes: Thewi_0096 or Thewi_0296

7. R07604, EC 1.2.4.4
   H(+) + [Dihydrolipoyllysine-residue (2-methylpropanoyl)transferase] S-(2-methylbutanoyl)dihydrolipoyllysine + Thiamine diphosphate ⇌ 2-Methyl-1-hydroxybutyl-TPP + Enzyme N6-(lipoyl)lysine  (intracellular)
   Genes: Thewi_0096 or Thewi_0296

8. enzyme N6-(dihydrolipoyl)lysine:NAD+ oxidoreductase, EC 1.8.1.4
   H(+) + NADH(2-) + Enzyme N6-(lipoyl)lysine ⇌ dihydrolipoylprotein + NAD(+)  (intracellular)
   Genes: Thewi_0096 or Thewi_0296 or Thewi_1294 or Thewi_1295 or Thewi_1296 or Thewi_1297 or Thewi_2181 or Thewi_2182 or Thewi_2183 or Thewi_2184 or Thewi_1627 or Thewi_1629 or Thewi_1630 or Thewi_2358 or Thewi_2359 or Thewi_2360

9. (S)-2-methylbutanoyl-CoA:enzyme N6-(dihydrolipoyl)lysine S-(2-methylbutanoyl)transferase, EC 2.3.1.168
   dihydrolipoylprotein + 2-methylbutanoyl-CoA ⇌ CoA + [Dihydrolipoyllysine-residue (2-methylpropanoyl)transferase] S-(2-methylbutanoyl)dihydrolipoyllysine  (intracellular)
   Genes: Thewi_0096 or Thewi_0296

10. (3R)-beta-leucine:NAD+ oxidoreductase(deaminating), EC 1.4.1.9
   H2O + (3R)-beta-leucine zwitterion + NAD(+) ⇌ H(+) + NADH(2-) + NH4(+) + 3-oxo-4-methylpentanoate  (intracellular)
   Genes: Thewi_2187

11. L-leucine:NAD+ oxidoreductase (deaminating), EC 1.4.1.9
   H(+) + NADH(2-) + NH4(+) + 4-methyl-2-oxopentanoate ⇌ L-leucine zwitterion + H2O + NAD(+)  (intracellular)
   Genes: Thewi_2187 or Thewi_1022

12. L-Leucine:2-oxoglutarate aminotransferase, EC 2.6.1.42, 2.6.1.6, 2.6.1.67
   4-methyl-2-oxopentanoate + L-glutamate ⇌ L-leucine zwitterion + 2-oxoglutarate  (intracellular)
   Genes: Thewi_1022 or Thewi_2187

13. L-Valine:2-oxoglutarate aminotransferase, EC 2.6.1.42, 2.6.1.6
   3-methyl-2-oxobutanoate + L-glutamate ⇌ L-valine zwitterion + 2-oxoglutarate  (intracellular)
   Genes: Thewi_1022 or Thewi_2187

14. L-Valine:NAD+ oxidoreductase(deaminating), EC 1.4.1.23, 1.4.1.9
   H(+) + NADH(2-) + NH4(+) + 3-methyl-2-oxobutanoate ⇌ L-valine zwitterion + H2O + NAD(+)  (intracellular)
   Genes: Thewi_2187 or Thewi_1022

Subsystem: Valine, leucine and isoleucine degradation